azospira_genomic (mishakula-group/community_sampling): ansatrienin biosynthesis
Organism: an organism or community that the file does not name
5 reactions and 1 gene.
The model file names no subsystems; reactions are grouped by the subsystem or pathway that their identifiers have in BiGG, VMH, KEGG or MetaCyc, so a group may be only a fragment of its pathway.

- L-Alanine0 [oryzae_c] + 0.01 oryzae_ALAR_oryzae_c upper bound [fraction_reaction] <-> D-Alanine0 [oryzae_c] + 0.01 oryzae_ALAR_oryzae_c lower bound [fraction_reaction]. alanine racemase (EC 5.1.1.10, 5.1.1.1), encoded by oryzae_NC_016616_1_2562361_2563425.
- L-Glutamine0 [oryzae_c] + 0.01 oryzae_rxn00417_oryzae_c0_oryzae_c upper bound [fraction_reaction] <-> D-Glutamine0 [oryzae_c] + 0.01 oryzae_rxn00417_oryzae_c0_oryzae_c lower bound [fraction_reaction]. glutamine racemase (EC 5.1.1.10, 5.1.1.1), encoded by oryzae_NC_016616_1_2562361_2563425.
- L-Serine0 [oryzae_c] + 0.01 oryzae_SERR_oryzae_c upper bound [fraction_reaction] <-> D-Serine0 [oryzae_c] + 0.01 oryzae_SERR_oryzae_c lower bound [fraction_reaction]. serine racemase (EC 5.1.1.10, 5.1.1.1), encoded by oryzae_NC_016616_1_2562361_2563425.
- L-Cysteine0 [oryzae_c] + 0.01 oryzae_rxn00652_oryzae_c0_oryzae_c upper bound [fraction_reaction] <-> D-Cysteine0 [oryzae_c] + 0.01 oryzae_rxn00652_oryzae_c0_oryzae_c lower bound [fraction_reaction]. 2-Amino-3-mercaptopropionic acid racemase (EC 5.1.1.10, 5.1.1.1), encoded by oryzae_NC_016616_1_2562361_2563425.
- L-Amino acid0 [oryzae_c] + 0.01 oryzae_rxn05955_oryzae_c0_oryzae_c upper bound [fraction_reaction] <-> D-Amino acid0 [oryzae_c] + 0.01 oryzae_rxn05955_oryzae_c0_oryzae_c lower bound [fraction_reaction]. amino-acid racemase (EC 5.1.1.10, 5.1.1.1), encoded by oryzae_NC_016616_1_2562361_2563425.